34062.31 (emmamglass/Bacterial_Pathogens_GENRE_Database): Lysine biosynthesis
Organism: Faucicola osloensis
7 reactions and 11 genes.
The model file names no subsystems; reactions are grouped by the subsystem or pathway that their identifiers have in BiGG, VMH, KEGG or MetaCyc, so a group may be only a fragment of its pathway.
Identifiers like mos:AXE82_05320 are KEGG genes, often of other species, which seem to stand in for this genome's matching genes.

- N-Succinyl-L-2,6-diaminopimelate + 2-Oxoglutarate <=> N-Succinyl-L-2-amino-6-oxopimelate + L-Glutamate in the cytosol. N-Succinyl-L-2,6-Diaminoheptanedioate:2-Oxoglutarate Amino-Transferase (EC 2.6.1.17), encoded by mos:AXE82_05320 or mos:AXE82_02065.
- L-2-Aminoadipate + 2-Oxoglutarate <=> 2-Oxoadipate + L-Glutamate in the cytosol. 2-Aminoadipic Aminotransferase (EC 2.6.1.39), encoded by otk:C6570_02750 or aoe:Clos_1183 or clj:CLJU_c29430.
- tetrahydrodipicolinate + H2O + Succinyl-CoA <=> N-Succinyl-L-2-amino-6-oxopimelate + CoA in the cytosol. Succinyl-Coa:2,3,4,5-Tetrahydropyridine-2,6-Dicarboxylate N-Succinyltransferase (EC 2.3.1.117), encoded by mos:AXE82_02345.
- N-Succinyl-L-2,6-diaminopimelate + H2O <=> LL-2,6-Diaminopimelate + Succinate in the cytosol. N-Succinyl-LL-2,6-diaminoheptanedioate amidohydrolase (EC 3.5.1.18), encoded by mos:AXE82_01345.
- LL-2,6-Diaminopimelate <=> meso-2,6-Diaminopimelate in the cytosol. DAPE (EC 5.1.1.7), encoded by mos:AXE82_03755.
- H+ + meso-2,6-Diaminopimelate => CO2 + L-Lysine in the cytosol. DAP-decarboxylase (EC 4.1.1.20), encoded by mos:AXE82_03760.
- UDP-N-acetylmuramoyl-L-alanyl-D-gamma-glutamyl-meso-2-6-diaminopimelate + ATP + Ala-Ala <=> UDP-N-acetylmuramoyl-L-alanyl-D-glutamyl-6-carboxy-L-lysyl-D-alanyl- D-alanine + ADP + Phosphate + H+ in the cytosol. UDP-N-acetylmuramoyl-L-alanyl-D-glutamyl-meso-2,6-diaminopimeloyl-D-alanyl-D-alanine synthetase (EC 6.3.2.10, 6.3.2.15), encoded by halk:CUU95_12670 or hmo:HM1_1592.

Genes: mos:AXE82_05320, mos:AXE82_02065, otk:C6570_02750, aoe:Clos_1183, clj:CLJU_c29430, mos:AXE82_01345, halk:CUU95_12670, hmo:HM1_1592, mos:AXE82_03755, mos:AXE82_02345, mos:AXE82_03760